AGORA2 Enterococcus faecalis T3: Xenobiotics metabolism
Organism: Enterococcus faecalis T3
33 reactions and 29 genes.

1. 5-Amino-4-imidazole carboxylate synthase
   5-Aminoimidazole + CO2 <-> 4-Amino-5-imidazolecarboxylic acid + H+  (cytosol)
   Genes: WP_002355939.1

2. alcophosphamide:NAD+ oxidoreductase
   Aldophosphamide + H+ + NADH <-> Alcophosphamide + NAD+  (cytosol)
   Genes: WP_002361859.1 or EFCG_RS14095 or EFCG_RS15265 or WP_002360997.1 or EFCG_RS09475

3. 2-carboxybenzaldehyde dehydrogenase
   H2O + NAD+ + o-Formylbenzoic acid <-> 2 H+ + NADH + Phthalate  (cytosol)
   Genes: EFCG_RS12180 or WP_002381968.1

4. 3-Carboxy-2-hydroxymuconate semialdehyde decarboxylase
   2-Hydroxymuconate semialdehyde + CO2 <-> 3-Carboxy-2-hydroxymuconate semialdehyde + H+  (cytosol)
   Genes: WP_002355939.1

5. Cyanohydrin benzaldehyde-lyase
   Cyanohydrin <-> hydrogen cyanide + Ketone  (cytosol)
   Genes: WP_002354907.1

6. cyclic-imide amidohydrolase (decyclicizing)
   H2O + 2,5-Pyrroledione <-> H+ + Maleamate  (cytosol)
   Genes: WP_002362250.1 or EFCG_RS17360

7. Bis(4-chlorophenyl)methane carboxylase
   Bis(4-chlorophenyl)methane + CO2 <-> Bis(4-chlorophenyl)acetate + H+  (cytosol)
   Genes: WP_002355939.1

8. cis-3-Chloro-2-propene-1-ol:NAD+ oxidoreductase
   cis-3-Chloro-2-propene-1-ol + NAD+ <-> cis-3-Chloroallyl aldehyde + H+ + NADH  (cytosol)
   Genes: WP_002361859.1 or EFCG_RS15265 or EFCG_RS14095 or WP_002360997.1 or EFCG_RS09475

9. Cyromazine hydrolase
   Cyclopropylmelamine + H2O + H+ <-> N-Cyclopropylammeline + Ammonium  (cytosol)
   Genes: EFCG_RS16955

10. N-Cyclopropylammeline Hydrolase
   N-Cyclopropylammeline + H2O + H+ <-> N-Cyclopropylammelide + Ammonium  (cytosol)
   Genes: EFCG_RS16955

11. N-Cyclopropylammelide Hydrolase
   N-Cyclopropylammelide + H2O + H+ <-> Cyanuric acid + Cyclopropylamine  (cytosol)
   Genes: EFCG_RS16955

12. Cephalosporin-C acetylhdrolase
   Cephalosporin C + H2O <-> Acetate + Deacetylcephalosporin C + H+  (cytosol)
   Genes: WP_002361135.1

13. Dichloromethane chloride-lyase (chloride-hydrolysing)
   Dichloromethane + H2O <-> 2 Hydrochloric Acid + formaldehyde  (cytosol)
   Genes: EFCG_RS17780

14. formaldehyde:NAD+ oxidoreductase (mycothiol-formylating)
   formaldehyde + Mycothiol + NAD+ <-> H+ + NADH + S-Formylmycothiol  (cytosol)
   Genes: EFCG_RS12180 or WP_002381968.1

15. 5-deoxy-5-fluorocytidine aminohydrolase
   5-Deoxy-5-fluorocytidine + H2O + H+ <-> 5-Deoxy-5-fluorouridine + Ammonium  (cytosol)
   Genes: EFCG_RS09885

16. N-Formimino-L-aspartate hydroxylase
   N-Formimino-L-aspartate <-> H2O + Imidazolone acetate  (cytosol)
   Genes: EFCG_RS10165 or EFCG_RS06980

17. N-Formimino-L-aspartate iminohydrolase
   H2O + N-Formimino-L-aspartate <-> N-Formyl-L-aspartate + Ammonium  (cytosol)
   Genes: EFCG_RS06915

18. 5-fluorouridine monophosphate:diphosphate phospho-alpha-D-ribosyl-transferase
   5-Fluorouracil + H+ + 5-Phospho-alpha-D-ribose 1-diphosphate <-> 5-Fluorouridine monophosphate + Diphosphate  (cytosol)
   Genes: WP_002361937.1 or WP_002394511.1 or EFCG_RS15070

19. 2-Hydroxy-cyclohexan-1-one amidohydrolase
   epsilon-Caprolactam + H2O <-> 6-Aminohexanoate  (cytosol)
   Genes: EFCG_RS06980 or EFCG_RS10165

20. 2-Hydroxyisophthalate Decarboxylase
   H+ + 2-Hydroxy-1,3-benzenedicarboxylic acid <-> CO2 + Salicylic acid, o-Hydroxybenzoic acid  (cytosol)
   Genes: WP_002355939.1

21. Trichloroethanol:NAD+ Oxidoreductase, EC 1.1.1.1
   Chloral Hydrate + H+ + NADH -> Trichloroethanol + H2O + NAD+  (cytosol)
   Genes: WP_002361859.1 or EFCG_RS14095 or EFCG_RS15265 or EFCG_RS09475 or WP_002360997.1

22. 4-Hydroxymethylsalicylaldehyde: NAD+ Oxidoreductase
   2-Hydroxy-4-hydroxymethyl-benzaldehyde + H2O + NAD+ <-> 4-Hydroxymethylsalicylate + 2 H+ + NADH  (cytosol)
   Genes: EFCG_RS12180 or WP_002381968.1

23. 1-Hydroxy-2-naphthaldehyde: NAD+ Oxidoreductase
   1-Hydroxy-2-naphthaldehyde + H2O + NAD+ <-> 1-Hydroxy-2-naphthoate + 2 H+ + NADH  (cytosol)
   Genes: EFCG_RS12180 or WP_002381968.1

24. 4-hydroxy-5-phenyltetrahydro-1,3-oxazin-2-one:NAD+ oxidoreductase
   4-Hydroxy-5-phenyltetrahydro-1,3-oxazin-2-one + NAD+ <-> 5-Phenyl-1,3-oxazinane-2,4-dione + H+ + NADH  (cytosol)
   Genes: EFCG_RS15265 or WP_002361859.1 or EFCG_RS14095 or EFCG_RS09475 or WP_002360997.1

25. ATP:5-methyldeoxycytidine-5-phosphate phosphotransferase
   ATP + Deoxy-5-methylcytidylate <-> 5-Methyldeoxycytidine diphosphate + ADP  (cytosol)
   Genes: WP_002356761.1

26. 3-Methylsalicylaldehyde: NAD+ Oxidoreductase
   H2O + 2-Hydroxy-3-methylbenzaldehyde + NAD+ <-> 3-Methylsalicylate + 2 H+ + NADH  (cytosol)
   Genes: WP_002381968.1 or EFCG_RS12180

27. 1-Naphthaldehyde: NAD+ Oxidoreductase
   1-Naphthaldehyde + H2O + NAD+ <-> alpha-Naphthoic acid + 2 H+ + NADH  (cytosol)
   Genes: WP_002381968.1 or EFCG_RS12180

28. 2-Naphthaldehyde: NAD+ Oxidoreductase
   2-Naphthaldehyde + H2O + NAD+ <-> beta-Naphthoic acid + 2 H+ + NADH  (cytosol)
   Genes: WP_002381968.1 or EFCG_RS12180

29. 2-phenyl-1,3-propanediol monocarbamate:NAD+ oxidoreductase
   2-Phenyl-1,3-propanediol monocarbamate + NAD+ <-> 3-Carbamoyl-2-phenylpropionaldehyde + H+ + NADH  (cytosol)
   Genes: EFCG_RS09475 or WP_002360997.1 or EFCG_RS14095 or WP_002361859.1 or EFCG_RS15265

30. ATP:streptomycin 6-phosphotransferase
   ATP + Streptomycin <-> ADP + Streptomycin 6-phosphate  (cytosol)
   Genes: EFCG_RS08750 or WP_002355594.1

31. trans-3-Chloro-2-propene-1-ol:NAD+ oxidoreductase
   NAD+ + trans-3-Chloro-2-propene-1-ol <-> H+ + NADH + trans-3-Chloroallyl aldehyde  (cytosol)
   Genes: WP_002360997.1 or EFCG_RS09475 or EFCG_RS15265 or WP_002361859.1 or EFCG_RS14095

32. 6-thioinosine 5-monophosphate:NAD+ oxidoreductase
   6-Thioinosine 5-monophosphate + H2O + NAD+ <-> 6-Thioxanthine 5-monophosphate + H+ + NADH  (cytosol)
   Genes: WP_002355966.1

33. ATP:viomycin O-phosphotransferase
   ATP + Viomycin <-> ADP + H+ + O-Phosphoviomycin  (cytosol)
   Genes: WP_002355572.1 or WP_002356498.1 or WP_002362274.1 or EFCG_RS16775

Genes: WP_002355939.1, WP_002361859.1, EFCG_RS14095, EFCG_RS15265, WP_002360997.1, EFCG_RS09475, EFCG_RS12180, WP_002381968.1, WP_002354907.1, WP_002362250.1, EFCG_RS17360, EFCG_RS16955, WP_002361135.1, EFCG_RS17780, EFCG_RS09885, EFCG_RS10165, EFCG_RS06980, EFCG_RS06915, WP_002361937.1, WP_002394511.1, EFCG_RS15070, WP_002356761.1, EFCG_RS08750, WP_002355594.1, WP_002355966.1, WP_002355572.1, WP_002356498.1, WP_002362274.1, EFCG_RS16775